A KEGG organism pathway
Organism: Rhizobium leguminosarum bv. trifolii WSM2304 (Prokaryotes > Bacteria > Alphaproteobacteria > Rhizobium)
Derived from the reference map by orthology, which does not show that the pathway is active here.
Only part of this genome's gene assignments is listed here.

[Reaction sequence 1 (genes listed for only part of it)]
1) L-Glutamate => 4-Aminobutanoate. Reaction R00261.
2) 4-Aminobutanoate <=> Succinate semialdehyde. 4-Aminobutanoate + 2-Oxoglutarate <=> Succinate semialdehyde + L-Glutamate (R01648, EC 2.6.1.19). Catalysed by 4-aminobutyrate aminotransferase: Rleg2_4026, Rleg2_6300.
3) Succinate semialdehyde => Succinate. Succinate semialdehyde + NAD+ + H2O <=> Succinate + NADH + H+ (R00713, EC 1.2.1.16). Catalysed by succinate-semialdehyde dehydrogenase / glutarate-semialdehyde dehydrogenase: Rleg2_4025, Rleg2_4416, Rleg2_4443, Rleg2_4998, Rleg2_5593, Rleg2_6301, Rleg2_6345. Alternatively: Succinate semialdehyde + NADP+ + H2O <=> Succinate + NADPH + H+ (R00714, EC 1.2.1.16, 1.2.1.79). Catalysed by succinate-semialdehyde dehydrogenase / glutarate-semialdehyde dehydrogenase: Rleg2_4025, Rleg2_4416, Rleg2_4443, Rleg2_4998, Rleg2_5593, Rleg2_6301, Rleg2_6345.

[Further reactions]
- L-Glutamate <=> Ammonia + 2-Oxoglutarate. L-Glutamate + NAD+ + H2O <=> 2-Oxoglutarate + Ammonia + NADH + H+ (R00243, EC 1.4.1.2). Catalysed by glutamate dehydrogenase: Rleg2_3913.
- L-Glutamate <=> Ammonia + 2-Oxoglutarate. L-Glutamate + NADP+ + H2O <=> 2-Oxoglutarate + Ammonia + NADPH + H+ (R00248, EC 1.4.1.13). Catalysed by glutamate synthase (NADPH) large chain: Rleg2_3317; glutamate synthase (NADPH) small chain: Rleg2_3316.
- L-Glutamine + 2-Oxoglutarate => L-Glutamate. 2 L-Glutamate + NADP+ <=> L-Glutamine + 2-Oxoglutarate + NADPH + H+ (R00114, EC 1.4.1.13). Catalysed by glutamate synthase (NADPH) large chain: Rleg2_3317; glutamate synthase (NADPH) small chain: Rleg2_3316.
- L-Glutamate => L-Glutamine. ATP + L-Glutamate + Ammonia <=> ADP + Orthophosphate + L-Glutamine (R00253, EC 6.3.1.2). Catalysed by glutamine synthetase: Rleg2_0365, Rleg2_0951, Rleg2_1736, Rleg2_2633, Rleg2_2842.
- L-Glutamine => Ammonia + L-Glutamate. L-Glutamine + H2O <=> L-Glutamate + Ammonia (R00256, EC 3.5.1.2, 6.3.5.5). Catalysed by glutaminase: Rleg2_1946; carbamoyl-phosphate synthase large subunit: Rleg2_2712; carbamoyl-phosphate synthase small subunit: Rleg2_2706; phosphoribosylformylglycinamidine synthase subunit PurQ / glutaminase: Rleg2_1929.
- L-Glutamine => Carbamoyl phosphate. 2 ATP + L-Glutamine + HCO3- + H2O <=> 2 ADP + Orthophosphate + L-Glutamate + Carbamoyl phosphate (R00575, EC 6.3.5.5). Catalysed by carbamoyl-phosphate synthase large subunit: Rleg2_2712; carbamoyl-phosphate synthase small subunit: Rleg2_2706.
- L-Glutamine => D-Glucosamine 6-phosphate. L-Glutamine + D-Fructose 6-phosphate <=> L-Glutamate + D-Glucosamine 6-phosphate (R00768, EC 2.6.1.16). Catalysed by glutamine---fructose-6-phosphate transaminase (isomerizing): Rleg2_1726, Rleg2_3802, Rleg2_4761, Rleg2_5030.
- L-Glutamine => 5-Phosphoribosylamine. 5-Phosphoribosylamine + Diphosphate + L-Glutamate <=> L-Glutamine + 5-Phospho-alpha-D-ribose 1-diphosphate + H2O (R01072, EC 2.4.2.14). Catalysed by amidophosphoribosyltransferase: Rleg2_1042.
- (S)-1-Pyrroline-5-carboxylate <=> L-Glutamate. (S)-1-Pyrroline-5-carboxylate + NAD+ + 2 H2O <=> L-Glutamate + NADH + H+ (R00707, EC 1.2.1.88). Catalysed by RHH-type transcriptional regulator, proline utilization regulon repressor / proline dehydrogenase / delta 1-pyrroline-5-carboxylate dehydrogenase: Rleg2_5295.
- (S)-1-Pyrroline-5-carboxylate <=> L-Glutamate. (S)-1-Pyrroline-5-carboxylate + NADP+ + 2 H2O <=> L-Glutamate + NADPH + H+ (R00708, EC 1.2.1.88). Catalysed by RHH-type transcriptional regulator, proline utilization regulon repressor / proline dehydrogenase / delta 1-pyrroline-5-carboxylate dehydrogenase: Rleg2_5295.
- Pyruvate => L-Alanine. L-Alanine + NAD+ + H2O <=> Pyruvate + Ammonia + NADH + H+ (R00396, EC 1.4.1.1). Catalysed by alanine dehydrogenase: Rleg2_1433.
- L-Aspartate <=> Oxaloacetate. L-Aspartate + 2-Oxoglutarate <=> Oxaloacetate + L-Glutamate (R00355, EC 2.6.1.1). Catalysed by aspartate aminotransferase: Rleg2_2736, Rleg2_4551.
- L-Aspartate => Oxaloacetate. L-Aspartate + H2O + Oxygen <=> Oxaloacetate + Ammonia + Hydrogen peroxide (R00357, EC 1.4.3.16). Catalysed by L-aspartate oxidase: Rleg2_6034.
- L-Asparagine => L-Aspartate. L-Asparagine + H2O <=> L-Aspartate + Ammonia (R00485, EC 3.5.1.1). Catalysed by L-asparaginase: Rleg2_4951.
- L-Aspartate => Fumarate. L-Aspartate <=> Fumarate + Ammonia (R00490, EC 4.3.1.1). Catalysed by aspartate ammonia-lyase: Rleg2_4956, Rleg2_5060, Rleg2_5752.
- L-Aspartate <=> D-Aspartate (R00491, EC 5.1.1.13). Catalysed by aspartate racemase: Rleg2_2506.
- L-Aspartate => N6-(1,2-Dicarboxyethyl)-AMP. GTP + IMP + L-Aspartate <=> GDP + Orthophosphate + N6-(1,2-Dicarboxyethyl)-AMP (R01135, EC 6.3.4.4). Catalysed by adenylosuccinate synthase: Rleg2_3089, Rleg2_3717.
- N6-(1,2-Dicarboxyethyl)-AMP => Fumarate. N6-(1,2-Dicarboxyethyl)-AMP <=> Fumarate + AMP (R01083, EC 4.3.2.2). Catalysed by adenylosuccinate lyase: Rleg2_1921.
- L-Aspartate => N-Carbamoyl-L-aspartate. Carbamoyl phosphate + L-Aspartate <=> Orthophosphate + N-Carbamoyl-L-aspartate (R01397, EC 2.1.3.2). Catalysed by aspartate carbamoyltransferase catalytic subunit: Rleg2_1299.
- L-Aspartate => N-(L-Arginino)succinate. ATP + L-Citrulline + L-Aspartate <=> AMP + Diphosphate + N-(L-Arginino)succinate (R01954, EC 6.3.4.5). Catalysed by argininosuccinate synthase: Rleg2_2231, Rleg2_3718.
- N-(L-Arginino)succinate => Fumarate. N-(L-Arginino)succinate <=> Fumarate + L-Arginine (R01086, EC 4.3.2.1). Catalysed by argininosuccinate lyase: Rleg2_3565.

The pathway described above: Alanine, aspartate and glutamate metabolism - Rhizobium leguminosarum bv. trifolii WSM2304
KEGG pathway rlt00250
Class: Metabolism > Amino acid metabolism
